C5-branched dibasic acid metabolism in Homo sapiens
Subsystem of Recon3D_Harvey_Used_in_Script_120502 (opencobra/COBRA.papers), a genome-scale metabolic model of Homo sapiens. It holds 4 reactions and 3 genes.

- CoA + GTP C10H12N5O14P3 + Itaconate C5H4O4 <-> Phosphate + GDP C10H12N5O11P2 + Itaconyl CoA C26H35N7O19P3S in the mitochondrion. Itaconate- Coenzyme A Ligase (GDP-Forming), Mitochondrial (EC 6.2.1.4), encoded by SUCLG1 and SUCLG2.
- CoA + ATP C10H12N5O13P3 + Itaconate C5H4O4 -> ADP C10H12N5O10P2 + Phosphate + Itaconyl CoA C26H35N7O19P3S in the mitochondrion. Itaconate- Coenzyme A Ligase (ADP-Forming), Mitochondrial (EC 6.2.1.5), encoded by SUCLG1 and SUCLA2.
- CoA + ATP C10H12N5O13P3 + Mesaconate;(E)-2-Methyl-2-butenedioic acid -> ADP C10H12N5O10P2 + Phosphate + Mesaconyl-CoA in the mitochondrion. Mesaconate- Coenzyme A Ligase (ADP-Forming), Mitochondrial, encoded by SUCLG1 and SUCLA2.
- CoA + GTP C10H12N5O14P3 + Mesaconate;(E)-2-Methyl-2-butenedioic acid <-> Phosphate + GDP C10H12N5O11P2 + Mesaconyl-CoA in the mitochondrion. Mesaconate- Coenzyme A Ligase (GDP-Forming), encoded by SUCLG1 and SUCLG2.